MetaCyc:starch biosynthesis in an organism or community that the file does not name
Subsystem of Model Exported from COBRA Toolbox (emilpaulitz/PCM), a genome-scale metabolic model of an organism or community that the file does not name. It holds 12 reactions and 7 genes.

1. G1P adenylyltransferase, EC 2.7.7.27
   Adenosine 5-triphosphate + H+, proton + Glucose 1-phosphate + 0.208749 prot_G00232 + 0.227572 prot_G00606 -> Diphosphate, Pyrophosphate + ADP-Glucose  (chloroplast)
   Genes: ATIshikawa_1G14550 and ATIshikawa_2G21640
   Rhea 12120, 12121; KEGG R00948; MetaNetX MNXR145051

2. G1P adenylyltransferase, EC 2.7.7.27
   Adenosine 5-triphosphate + H+, proton + Glucose 1-phosphate + 0.208749 prot_G00232 + 0.225373 prot_G01471 -> Diphosphate, Pyrophosphate + ADP-Glucose  (chloroplast)
   Genes: ATIshikawa_1G14550 and ATIshikawa_5G26780
   Rhea 12120, 12121; KEGG R00948; MetaNetX MNXR145051

3. G1P adenylyltransferase, EC 2.7.7.27
   Adenosine 5-triphosphate + H+, proton + Glucose 1-phosphate + 0.227572 prot_G00606 + 0.220574 prot_G01475 -> Diphosphate, Pyrophosphate + ADP-Glucose  (chloroplast)
   Genes: ATIshikawa_2G21640 and ATIshikawa_5G47250
   Rhea 12120, 12121; KEGG R00948; MetaNetX MNXR145051

4. G1P adenylyltransferase, EC 2.7.7.27
   Adenosine 5-triphosphate + H+, proton + Glucose 1-phosphate + 0.225373 prot_G01471 + 0.220574 prot_G01475 -> Diphosphate, Pyrophosphate + ADP-Glucose  (chloroplast)
   Genes: ATIshikawa_5G26780 and ATIshikawa_5G47250
   Rhea 12120, 12121; KEGG R00948; MetaNetX MNXR145051

5. G1P adenylyltransferase, EC 2.7.7.27
   Adenosine 5-triphosphate + H+, proton + Glucose 1-phosphate + 0.208749 prot_G00232 + 0.268301 prot_P55230 -> Diphosphate, Pyrophosphate + ADP-Glucose  (chloroplast)
   Genes: ATIshikawa_1G14550 and At1g27680
   Rhea 12120, 12121; KEGG R00948; MetaNetX MNXR145051

6. G1P adenylyltransferase, EC 2.7.7.27
   Adenosine 5-triphosphate + H+, proton + Glucose 1-phosphate + 0.220574 prot_G01475 + 0.268301 prot_P55230 -> Diphosphate, Pyrophosphate + ADP-Glucose  (chloroplast)
   Genes: ATIshikawa_5G47250 and At1g27680
   Rhea 12120, 12121; KEGG R00948; MetaNetX MNXR145051

7. Phosphoglucomutase, EC 5.4.2.2
   beta-D-glucose 6-phosphate + 0.0395638 prot_G01506 -> Glucose 1-phosphate  (chloroplast)
   Genes: ATIshikawa_5G50500
   KEGG R08639; MetaNetX MNXR145962

8. Phosphoglucomutase (reversible), EC 5.4.2.2
   Glucose 1-phosphate + 0.11664 prot_G01506 -> beta-D-glucose 6-phosphate  (chloroplast)
   Genes: ATIshikawa_5G50500
   KEGG R08639; MetaNetX MNXR145962

9. alpha-D-glucose 1,6-phosphomutase, EC 5.4.2.2
   2 H+, proton + Glucose 1-phosphate + 0.11664 prot_G01506 -> D-Glucose 6-phosphate  (chloroplast)
   Genes: ATIshikawa_5G50500
   KEGG R08639; MetaNetX MNXR145962

10. alpha-D-glucose 1,6-phosphomutase (reversible), EC 5.4.2.2
   D-Glucose 6-phosphate + 0.0395638 prot_G01506 -> 2 H+, proton + Glucose 1-phosphate  (chloroplast)
   Genes: ATIshikawa_5G50500
   KEGG R08639; MetaNetX MNXR145962

11. alpha-D-Glucose 6-phosphate ketol-isomerase, EC 5.3.1.9
   alpha-D-Glucose 6-phosphate + 0.00466592 prot_G01151 -> D-Fructose 6-phosphate  (chloroplast)
   Genes: ATIshikawa_4G32100
   Rhea 11816, 11817; KEGG R02740; MetaNetX MNXR197739

12. alpha-D-Glucose 6-phosphate ketol-isomerase (reversible), EC 5.3.1.9
   D-Fructose 6-phosphate + 0.0239038 prot_G01151 -> alpha-D-Glucose 6-phosphate  (chloroplast)
   Genes: ATIshikawa_4G32100
   Rhea 11816, 11817; KEGG R02740; MetaNetX MNXR197739

Genes: ATIshikawa_1G14550, ATIshikawa_2G21640, ATIshikawa_5G26780, ATIshikawa_5G47250, At1g27680, ATIshikawa_5G50500, ATIshikawa_4G32100